Cardiolipin Biosynthesis CL(i-12:0/i-24:0/i-16:0/a-15:0) (SMP0054796, PW055704)

Organism: Homo sapiens
Category: Disease

Summary:
Cardiolipin (CL) is an important component of the inner mitochondrial membrane where it constitutes about 20% of the total lipid composition. It is essential for the optimal function of numerous enzymes that are involved in mitochondrial energy metabolism. (Wikipedia) Cardiolipin biosynthesis occurs mainly in the mitochondria, but there also exists an alternative synthesis route for CDP-diacylglycerol that takes place in the endoplasmic reticulum. This second route may supplement this pathway. All membrane-localized enzymes are coloured dark green in the image. First, dihydroxyacetone phosphate (or glycerone phosphate) from glycolysis is used by the cytosolic enzyme glycerol-3-phosphate dehydrogenase [NAD(+)] to synthesize sn-glycerol 3-phosphate. Second, the mitochondrial outer membrane enzyme glycerol-3-phosphate acyltransferase esterifies an acyl-group to the sn-1 position of sn-glycerol 3-phosphate to form 1-acyl-sn-glycerol 3-phosphate (lysophosphatidic acid or LPA). Third, the enzyme 1-acyl-sn-glycerol-3-phosphate acyltransferase converts LPA into phosphatidic acid (PA or 1,2-diacyl-sn-glycerol 3-phosphate) by esterifying an acyl-group to the sn-2 position of the glycerol backbone. PA is then transferred to the inner mitochondrial membrane to continue cardiolipin synthesis. Fourth, magnesium-dependent phosphatidate cytidylyltransferase catalyzes the conversion of PA into CDP-diacylglycerol. Fifth, CDP-diacylglycerol--glycerol-3-phosphate 3-phosphatidyltransferase synthesizes phosphatidylglycerophosphate (PGP). Sixth, phosphatidylglycerophosphatase and protein-tyrosine phosphatase dephosphorylates PGP to form phosphatidylglycerol (PG). Last, cardiolipin synthase catalyzes the synthesis of cardiolipin by transferring a phosphatidyl group from a second CDP-diacylglycerol to PG. It requires a divalent metal cation cofactor. Newly synthesized cardiolipins undergo remodeling, a process carried out by the enzyme tafazzin. A mutated tafazzin gene disrupts this post-synthetic remodeling and causes Barth syndrome (BTHS), an X-linked human disease (PMID: 16973164). BTHS patients seem to lack acyl specificity and consequently, many potential cardiolipin species can exist (PMID: 16226238).

Steps:
1. NADH + Dihydroxyacetone phosphate + Hydrogen Ion => NAD + Glycerol 3-phosphate; catalysed by Glycerol-3-phosphate dehydrogenase [NAD(+)], cytoplasmic (GPD1)
2. Isododecanoyl-CoA + Glycerol 3-phosphate => Coenzyme A + LPA(i-12:0/0:0); catalysed by Glycerol-3-phosphate acyltransferase 1, mitochondrial (GPAM)
3. LPA(i-12:0/0:0) + Isotetracosanoyl-CoA => Coenzyme A + PA(i-12:0/i-24:0); catalysed by 1-acyl-sn-glycerol-3-phosphate acyltransferase epsilon (AGPAT5)
4. PA(i-12:0/i-24:0) + Cytidine triphosphate => CDP-DG(i-12:0/i-24:0) + Pyrophosphate; catalysed by Phosphatidate cytidylyltransferase 2 (CDS2); EC 2.7.7.41
5. CDP-DG(i-12:0/i-24:0) + Glycerol 3-phosphate => Cytidine monophosphate + PGP(i-12:0/i-24:0); catalysed by CDP-diacylglycerol--glycerol-3-phosphate 3-phosphatidyltransferase, mitochondrial (PGS1); EC 2.7.8.5
6. Water + PGP(i-12:0/i-24:0) => PG(i-12:0/i-24:0) + Phosphate; catalysed by Phosphatidylglycerophosphatase and protein-tyrosine phosphatase 1 (PTPMT1)
7. PG(i-12:0/i-24:0) + CDP-DG(i-16:0/a-15:0) => Cytidine monophosphate + CL(i-12:0/i-24:0/i-16:0/a-15:0); catalysed by Cardiolipin synthase (CRLS1)

Linked pathways:
Glycolysis via Dihydroxyacetone phosphate

Proteins:
Phosphatidate cytidylyltransferase 2 (CDS2, O95674); Cardiolipin synthase (CRLS1, Q9UJA2); CDP-diacylglycerol--glycerol-3-phosphate 3-phosphatidyltransferase, mitochondrial (PGS1, Q32NB8); Glycerol-3-phosphate acyltransferase 1, mitochondrial (GPAM, Q9HCL2); Glycerol-3-phosphate dehydrogenase [NAD(+)], cytoplasmic (GPD1, P21695); Phosphatidylglycerophosphatase and protein-tyrosine phosphatase 1 (PTPMT1, Q8WUK0); 1-acyl-sn-glycerol-3-phosphate acyltransferase epsilon (AGPAT5, Q9NUQ2)

Metabolites:
CDP-DG(i-12:0/i-24:0); CDP-DG(i-16:0/a-15:0); CL(i-12:0/i-24:0/i-16:0/a-15:0); Coenzyme A; Cytidine monophosphate; Cytidine triphosphate; Dihydroxyacetone phosphate; Glycerol 3-phosphate; Hydrogen Ion; Isododecanoyl-CoA; Isotetracosanoyl-CoA; LPA(i-12:0/0:0); NAD; NADH; PA(i-12:0/i-24:0); PG(i-12:0/i-24:0); PGP(i-12:0/i-24:0); Phosphate; Pyrophosphate; Water

References:
PMID 16678169, PMID 21173190, PMID 22409430, PMID 18238778, PMID 16460752, PMID 24549054, PMID 7772607, PMID 14702039, PMID 17974005